Glutathione metabolism in Lacticaseibacillus rhamnosus
Subsystem of Lactobacillus rhamnosus strain 24 (Tjmoutinho/Lactobacillus), a genome-scale metabolic model of Lacticaseibacillus rhamnosus. It holds 5 reactions and 6 genes.
The model file names no subsystems; reactions are grouped by the subsystem or pathway that their identifiers have in BiGG, VMH, KEGG or MetaCyc, so a group may be only a fragment of its pathway.

1. L-cysteinylglycine dipeptidase, EC 3.4.11.1, 3.4.11.2, 3.4.11.23
   H2O + Cys-Gly ⇌ Glycine + L-Cysteine  (cytosol)
   Genes: 47715__SBML_DOTCSBML_DOT__peg_._2459 or (47715__SBML_DOTCSBML_DOT__peg_._20 or 47715__SBML_DOTCSBML_DOT__peg_._2040)

2. L-Glutamate:L-cysteine gamma-ligase (ADP-forming), EC 6.3.2.2
   ATP + L-Glutamate + L-Cysteine → ADP + Phosphate + H+ + gamma-Glutamylcysteine  (cytosol)
   Genes: 47715__SBML_DOTCSBML_DOT__peg_._1541

3. glutathione gamma-glutamylaminopeptidase, EC 2.3.2.2, 3.4.19.13
   L-Glutamate + Cys-Gly → H2O + GSH  (cytosol)

4. Glutathione:hydrogen-peroxide oxidoreductase, EC 1.11.1.9
   H2O2 + 2 GSH → 2 H2O + Oxidized glutathione  (cytosol)
   Genes: 47715__SBML_DOTCSBML_DOT__peg_._658 or 47715__SBML_DOTCSBML_DOT__peg_._658

5. Thiosulfate:thiol sulfurtransferase, EC 2.8.1.3
   2 GSH + H2S2O3 ⇌ H+ + Sulfite + Oxidized glutathione + H2S  (cytosol)
   Genes: 47715__SBML_DOTCSBML_DOT__peg_._1691